One subsystem of AGORA2 Oscillibacter nov ERR1022355, a genome-scale metabolic model of Oscillibacter nov ERR1022355, version 2.01: 5 reactions and 19 genes.
Reactions are grouped by the subsystem they have in other AGORA2 strains.

reaction | equation | compartment | EC | gene rule | PMID
glutamate racemase | D-Glutamate <=> L-glutamate | cytoplasm | 5.1.1.3 | ERR1022355.contigs.RAST.CDS.2086 | -
Glutamine Synthetase | ATP + L-glutamate + Ammonium => ADP + L-glutamine + H+ + phosphate | cytoplasm | 6.3.1.2 | ERR1022355.contigs.RAST.CDS.2421 or ERR1022355.contigs.RAST.CDS.446 or ERR1022355.contigs.RAST.CDS.113 or ERR1022355.contigs.RAST.CDS.1682 or ERR1022355.contigs.RAST.CDS.108 | -
glutaminase | L-glutamine + H2O => L-glutamate + Ammonium | cytoplasm | 1.4.1.13, 1.4.7.1, 3.5.1.2, 3.5.1.38, 4.3.3.6, 6.3.4.2, 6.3.5.2, 6.3.5.4, 6.3.5.5 | ERR1022355.contigs.RAST.CDS.1772 | -
glutamate dehydrogenase (NADP) | L-glutamate + H2O + NADP+ <=> 2-Oxoglutarate + H+ + NADPH + Ammonium | cytoplasm | 1.4.1.4 | ERR1022355.contigs.RAST.CDS.2422 or ERR1022355.contigs.RAST.CDS.1000 or ERR1022355.contigs.RAST.CDS.238 or ERR1022355.contigs.RAST.CDS.1419 or ERR1022355.contigs.RAST.CDS.776 or ERR1022355.contigs.RAST.CDS.193 or ERR1022355.contigs.RAST.CDS.1943 or ERR1022355.contigs.RAST.CDS.1942 | -
L-Glutamate:NADP+ oxidoreductase (transaminating) | 2 L-glutamate + NADP+ <=> 2-Oxoglutarate + L-glutamine + H+ + NADPH | cytoplasm | 1.4.1.13 | (ERR1022355.contigs.RAST.CDS.3097 or ERR1022355.contigs.RAST.CDS.3157 or ERR1022355.contigs.RAST.CDS.111) and ERR1022355.contigs.RAST.CDS.110 | -

Subsystem: Glutamate metabolism